Vitamin B12 metabolism in Clostridioides difficile QCD 23m63
Subsystem of AGORA2 Clostridioides difficile QCD 23m63, a genome-scale metabolic model of Clostridioides difficile QCD 23m63, version 2.01. It holds 28 reactions and 21 genes.

- Adenosyl cobyrinate diamide + 4 ATP + 4 L-glutamine + 4 H2O => adenosyl-cobyric acid + 4 ADP + 4 L-glutamate + 4 H+ + 4 phosphate in the cytosol. adenosylcobyric acid synthase (glutamine-hydrolysing) (EC 6.3.5.10), encoded by 499174.4.2824.peg.
- adenosyl-cobyric acid + D-1-Aminopropan-2-ol O-phosphate + ATP => Adenosyl cobinamide phosphate + ADP + H+ + phosphate in the cytosol. adenosylcobinamide-phosphate synthase (EC 6.3.1.10), encoded by 499174.4.2822_33.peg.
- Adenosyl cobinamide phosphate + GTP + H+ => Adenosine-GDP-cobinamide + Diphosphate in the cytosol. Adenosyl cobinamide phosphate guanyltransferase (EC 2.7.1.156), encoded by 499174.4.2827_35.peg.
- Adenosine-GDP-cobinamide + N1-(alpha-D-ribosyl)-5,6-dimethylbenzimidazole => Adenosylcobalamin + GMP + H+ in the cytosol. Adenosylcobalamin 5-phosphate synthase (EC 3.1.3.73), encoded by 499174.4.2826_37.peg.
- ATP + Cobinamide + H+ <=> Adenosyl cobinamide + triphosphate(5-) in the cytosol. Cobinamide adenyltransferase (EC 2.5.1.17), no gene assigned.
- Adenosyl cobinamide + ATP => Adenosyl cobinamide phosphate + ADP + H+ in the cytosol. Adenosyl cobinamide kinase (EC 2.7.1.156), encoded by QAE_RS0216890.
- Adenosyl cobinamide + GTP => Adenosyl cobinamide phosphate + GDP + H+ in the cytosol. Adenosyl cobinamide kinase (GTP) (EC 2.7.1.156), encoded by QAE_RS0216890.
- S-Adenosyl-L-methionine + cobalt-precorrin 3 => S-Adenosyl-L-homocysteine + cobalt-precorrin 4 in the cytosol. precorrin-3B C17-methyltransferase (EC 2.1.1.131), encoded by 499174.4.2813_9.peg or 499174.4.2814_9.peg.
- S-Adenosyl-L-methionine + Precorrin 1 <=> S-Adenosyl-L-homocysteine + dihydrosirohydrochlorin in the cytosol. S adenosyl L methionine precorrin 1 C methyltransferase, encoded by QAE_RS0216800.
- S-Adenosyl-L-methionine + Uroporphyrinogen III <=> S-Adenosyl-L-homocysteine + H+ + Precorrin 1 in the cytosol. S adenosyl L methionine uroporphyrinogen III C methyltransferase, encoded by QAE_RS0216800.
- dihydrosirohydrochlorin + NAD+ => H+ + NADH + sirohydrochlorin in the cytosol. sirohydrochlorin dehydrogenase (NAD) (EC 1.3.1.76, 2.1.1.107), encoded by 499174.4.2807_1.peg or 499174.4.2809_2.peg.
- Co2+ + sirohydrochlorin => cobalt-precorrin 2 + H+ in the cytosol. sirohydrochlorin cobaltochelatase, irreversible (EC 4.99.1.3), encoded by 499174.4.2811_3.peg.
- Fe2+ + sirohydrochlorin => 3 H+ + Siroheme in the cytosol. sirohydrochlorin ferrochelatase (EC 2.1.1.107, 1.3.1.76, 4.99.1.4), no gene assigned.
- S-Adenosyl-L-methionine + Cobalt-precorrin-5b => S-Adenosyl-L-homocysteine + cobalt-precorrin 6 in the cytosol. Precorrin-5 C1-methyltransferase, step 2, encoded by 499174.4.2818_13.peg.
- cobalt-precorrin 6 + H+ + NADPH => cobalt-dihydro-precorrin 6 + NADP+ in the cytosol. precorrin-6A reductase (EC 1.3.1.54), encoded by 499174.4.2812_15.peg.
- 2 S-Adenosyl-L-methionine + cobalt-dihydro-precorrin 6 => 2 S-Adenosyl-L-homocysteine + CO2 + cobalt-precorrin 8 + H+ in the cytosol. precorrin-6Y C5,15-methyltransferase (decarboxylating) (EC 2.1.1.132), encoded by 499174.4.2817_21.peg.
- cobalt-precorrin 8 <=> Cobyrinate in the cytosol. precorrin-8X methylmutase (EC 5.4.1.2), encoded by 499174.4.2819_24.peg.
- 2 ATP + Cobyrinate + 2 L-glutamine + H2O => 2 ADP + Cob(II)yrinate a,c diamide + 2 L-glutamate + H+ + Diphosphate in the cytosol. Cob(II)yrinate a,c-diamide synthase (glutamine-hydrolysing) (EC 6.3.1.-), encoded by 499174.4.2823_27.peg.
- 2 S-Adenosyl-L-methionine + Coproporphyrinogen III => 2 CO2 + 2 5-Deoxyadenosine + 2 L-methionine + Protoporphyrinogen IX in the cytosol. Oxygen Independent coproporphyrinogen-III oxidase (EC 1.3.99.22), no gene assigned.
- 3 Fumarate + Protoporphyrinogen IX => Protoporphyrin + 3 Succinate in the cytosol. protoporphyrinogen oxidase (anaerobic) (EC 1.3.3.4), no gene assigned.
- S-Adenosyl-L-methionine + Precorrin 3B => S-Adenosyl-L-homocysteine + 3 H+ + Precorrin 4 in the cytosol. precorrin-3B C17-methyltransferase (EC 2.1.1.131), encoded by 499174.4.2813_9.peg or 499174.4.2814_9.peg.
- S-Adenosyl-L-methionine + Precorrin 4 => S-Adenosyl-L-homocysteine + H+ + Precorrin 5 in the cytosol. precorrin-4 C11-methyltransferase (EC 2.1.1.133), encoded by 499174.4.2815.peg.
- H+ + NADPH + Precorrin 6A => NADP+ + Precorrin 6B in the cytosol. precorrin-6A reductase (EC 1.3.1.54), encoded by 499174.4.2812_15.peg.
- 2 S-Adenosyl-L-methionine + Precorrin 6B => 2 S-Adenosyl-L-homocysteine + CO2 + 2 H+ + Precorrin 8 in the cytosol. precorrin-6Y C5,15-methyltransferase (decarboxylating) (EC 2.1.1.132), encoded by 499174.4.2816_17.peg.
- H+ + Precorrin 8 => Hydrogenobyrinate in the cytosol. precorrin-8X methylmutase (EC 5.4.1.2), encoded by 499174.4.2819_24.peg.
- 2 ATP + 2 L-glutamine + H2O + Hydrogenobyrinate => 2 ADP + 2 L-glutamate + H+ + Hydrogenobyrinate a,c diamide + Diphosphate in the cytosol. Hydrogenobyrinate  <=> Hydrogenobyrinate a,c diamide (EC 6.3.5.9, 6.3.5.11), encoded by 499174.4.2823_27.peg.
- N1-(5-Phospho-alpha-D-ribosyl)-5,6-dimethylbenzimidazole + H2O => phosphate + N1-(alpha-D-ribosyl)-5,6-dimethylbenzimidazole in the cytosol. alpha-ribazole 5-phosphate phosphatase (EC 3.1.3.-), encoded by QAE_RS0216880.
- H+ + L-Threonine O-3-phosphate => D-1-Aminopropan-2-ol O-phosphate + CO2 in the cytosol. threonine-phosphate decarboxylase (EC 4.1.1.81), encoded by 499174.4.2089.peg or 499174.4.2821.peg.

Genes: 499174.4.2827_35.peg, 499174.4.2822_33.peg, 499174.4.2824.peg, QAE_RS0216890, 499174.4.2826_37.peg, 499174.4.2813_9.peg, 499174.4.2814_9.peg, 499174.4.2818_13.peg, 499174.4.2817_21.peg, 499174.4.2812_15.peg, 499174.4.2819_24.peg, 499174.4.2823_27.peg, QAE_RS0216800, 499174.4.2815.peg, 499174.4.2816_17.peg, QAE_RS0216880, 499174.4.2811_3.peg, 499174.4.2807_1.peg, 499174.4.2809_2.peg, 499174.4.2089.peg, 499174.4.2821.peg